Flagellar assembly - Flavobacterium sp. SLB02
KEGG pathway flz02040
Organism: Flavobacterium sp. SLB02 (Prokaryotes > Bacteria > Bacteroidota > Flavobacterium)
The steps and any description are KEGG's general ones. This genome's genes are matched to them by orthology.
Only part of this genome's gene assignments is listed here.
Class: Cellular Processes > Cell motility

Genes
- rpoN (GIY83_21885): RNA polymerase sigma-54 factor [K03092]
